AGORA2 Enterococcus faecalis 79 3: Tyrosine metabolism
Organism: Enterococcus faecalis 79 3
5 reactions and 7 genes.

- L-dopa + H+ -> CO2 + Dopamine in the cytosol. 3-Hydroxy-L-Tyrosine Carboxy-Lyase (EC 4.1.1.28), encoded by 1169283.3.1035.peg.
- NAD+ + Prephenate -> 3-(4-hydroxyphenyl)pyruvate + CO2 + NADH in the cytosol. prephenate dehydrogenase (EC 1.3.1.12), encoded by 1169283.3.1926_15.peg.
- 2-Oxoglutarate + L-tyrosine <-> 3-(4-hydroxyphenyl)pyruvate + L-glutamate in the cytosol. Tyrosine Transaminase (EC 2.6.1.1, 2.6.1.5, 2.6.1.57, 2.6.1.9), encoded by 1169283.3.1307_21.peg or 1169283.3.152_21.peg or 1169283.3.2573_21.peg or 1169283.3.553_16_21.peg or 1169283.3.553_16_21.peg.
- NADP+ + Prephenate -> 3-(4-hydroxyphenyl)pyruvate + CO2 + NADPH in the cytosol. PrephenateNADP+ oxidoreductase(decarboxylating) (EC 1.3.1.13), encoded by WM7_RS13970.
- H+ + L-tyrosine -> CO2 + Tyramine in the cytosol. L-Tyrosine Carboxy-Lyase (EC 4.1.1.25, 4.1.1.28), encoded by 1169283.3.1035.peg.

Genes: 1169283.3.1035.peg, 1169283.3.1926_15.peg, WM7_RS13970, 1169283.3.1307_21.peg, 1169283.3.152_21.peg, 1169283.3.2573_21.peg, 1169283.3.553_16_21.peg